Model Exported from COBRA Toolbox (hongzhonglu/yeast_GEM_multi_omics_analysis): Vitamin b6 metabolism
Organism: Saccharomyces cerevisiae S288C
7 reactions and 4 genes.

- H2O + oxygen + pyridoxamine 5'-phosphate -> ammonium + hydrogen peroxide + pyridoxal 5'-phosphate in the cytoplasm. pyridoxamine 5'-phosphate oxidase, encoded by PDX3.
- D-ribulose 5-phosphate + glyceraldehyde 3-phosphate + L-glutamine <-> H+ + 3 H2O + L-glutamate + phosphate + pyridoxal 5'-phosphate in the cytoplasm. D-ribulose 5-phosphate,D-glyceraldehyde 3-phosphate pyridoxal 5-phosphate-lyase, encoded by SNZ3 or SNZ2. added after new annotation (PR #142)
- oxygen + pyridoxine 5'-phosphate -> hydrogen peroxide + pyridoxal 5'-phosphate in the cytoplasm. pyridoxine 5'-phosphate oxidase, encoded by PDX3. rxnDirection curated (PR #227)
- oxygen + pyridoxine -> hydrogen peroxide + pyridoxal in the cytoplasm. pyridoxine oxidase, encoded by PDX3.
- ammonium + 2 H2O + 0.5 oxygen + pyridoxal -> 2 hydrogen peroxide + pyridoxamine in the cytoplasm. pyridoxal oxidase, encoded by PDX3.
- NADP(+) + pyridoxine <-> H+ + NADPH + pyridoxal in the cytoplasm. Pyridoxine:NADP+ 4-oxidoreductase, encoded by YPR127W. added after new annotation (PR #142)
- H2O + pyridoxamine 5'-phosphate -> phosphate + pyridoxamine in the cytoplasm. pyridoxamine phosphatase, no gene assigned.

Genes: PDX3, SNZ3, SNZ2, YPR127W